pyrimidine ribonucleosides salvage III in an organism or community that the file does not name
Subsystem of BY (cumbof/muODE), a genome-scale metabolic model of an organism or community that the file does not name. It holds 3 reactions and 1 gene.

- H2O + Uridine <=> Uracil + D-Ribose in the cytosol. Uridine ribohydrolase (EC 3.2.2.3), encoded by CM170637_1_2881.
- H2O + Uridine <=> Uracil + beta-D-Ribofuranose in the cytosol. Uridine ribohydrolase (EC 3.2.2.3), encoded by CM170637_1_2881.
- H2O + Cytidine <=> D-Ribose + Cytosine in the cytosol. Cytidine ribohydrolase (EC 3.2.2.3), encoded by CM170637_1_2881.